GCF_023008265.1 (pascalaldo/bigg_models_data): Murein Recycling
Organism: an organism or community that the file does not name
17 reactions and 12 genes.
The model file names no subsystems; reactions are grouped by the subsystem or pathway that their identifiers have in BiGG, VMH, KEGG or MetaCyc, so a group may be only a fragment of its pathway.

reaction | equation | compartment | EC | gene rule | PMID
N-acetylglucosamine kinase | N-Acetyl-D-glucosamine + ATP => N-Acetyl-D-glucosamine 6-phosphate + ADP + H+ | cytosol | 2.7.1.59 | CLOINNGCF_023008265_04660 | -
D-alanine-D-alanine dipeptidase | D-Alanyl-D-alanine + H2O => 2 D-Alanine | cytosol | 3.4.13.22 | CLOINNGCF_023008265_06215 | -
L-alanyl-gamma-L-glutamate peptidase | L-alanine-L-glutamate + H2O => L-Alanine + L-Glutamate | cytosol | 3.4.13.18 | CLOINNGCF_023008265_06200 | -
Murein D,D-endopeptidase (murein5px4p) (periplasm) | H2O + Two disacharide linked murein units, pentapeptide crosslinked tetrapeptide (A2pm->D-ala) (middle of chain) => Two linked disacharide pentapeptide and tetrapeptide murein units (uncrosslinked, middle of chain) | periplasm | - | CLOINNGCF_023008265_01465 or CLOINNGCF_023008265_12520 or CLOINNGCF_023008265_13565 | -
Murein D,D-endopeptidase (murein4px4px4p) (periplasm) | H2O + Three disacharide linked murein units (tetrapeptide crosslinked tetrapeptide (A2pm->D-ala) & tetrapeptide corsslinked tetrapeptide (A2pm->D-ala)) (middle of chain) => Three disacharide linked murein units (tetrapeptide crosslinked tetrapeptide (A2pm->D-ala), one uncrosslinked tetrapaptide) (middle of chain) | periplasm | - | CLOINNGCF_023008265_01465 or CLOINNGCF_023008265_12520 or CLOINNGCF_023008265_13565 | -
Murein lytic transglycosylase (murein4px4p4p) (periplasm) | Three disacharide linked murein units (tetrapeptide crosslinked tetrapeptide (A2pm->D-ala), one uncrosslinked tetrapaptide) (middle of chain) => N-Acetyl-D-glucosamine(anhydrous)N-Acetylmuramyl-tetrapeptide + Two disacharide linked murein units, tetrapeptide corsslinked tetrapeptide (A2pm->D-ala) (middle of chain) | periplasm | - | - | -
N-Acetyl-D-glucosamine(anhydrous)N-Acetylmuramyl-tetrapeptide amidase (periplasm) | N-Acetyl-D-glucosamine(anhydrous)N-Acetylmuramyl-tetrapeptide + H2O => L-alanine-D-glutamate-meso-2,6-diaminoheptanedioate-D-alanine + N-Acetyl-D-glucosamine(anhydrous)N-Acetylmuramic acid | periplasm | - | CLOINNGCF_023008265_07630 | -
Tetrapeptide L,D-carboxypeptidase (periplasm) | L-alanine-D-glutamate-meso-2,6-diaminoheptanedioate-D-alanine + H2O => L-alanine-D-glutamate-meso-2,6-diaminoheptanedioate + D-Alanine | periplasm | - | CLOINNGCF_023008265_01465 | -
Tripeptide (LalaDgluMdap) transport via ABC system (periplasm) | L-alanine-D-glutamate-meso-2,6-diaminoheptanedioate [periplasm] + ATP [cytosol] + H2O [cytosol] => L-alanine-D-glutamate-meso-2,6-diaminoheptanedioate [cytosol] + ADP [cytosol] + H+ [cytosol] + Phosphate [cytosol] | several | - | CLOINNGCF_023008265_04835 or (CLOINNGCF_023008265_16410 and CLOINNGCF_023008265_16415 and CLOINNGCF_023008265_16425) or (CLOINNGCF_023008265_14465 and CLOINNGCF_023008265_16410 and CLOINNGCF_023008265_16415 and CLOINNGCF_023008265_16425) | -
UDP-N-acetylmuramate:L-alanyl-gamma-D-glutamyl-meso-diaminopimelate ligase | L-alanine-D-glutamate-meso-2,6-diaminoheptanedioate + ATP + UDP-N-acetylmuramate => ADP + H+ + Phosphate + UDP-N-acetylmuramoyl-L-alanyl-D-gamma-glutamyl-meso-2,6-diaminopimelate | cytosol | - | - | -
Tetrapeptide (LalaDgluMdapDala) transport via ABC system (periplasm) | L-alanine-D-glutamate-meso-2,6-diaminoheptanedioate-D-alanine [periplasm] + ATP [cytosol] + H2O [cytosol] => L-alanine-D-glutamate-meso-2,6-diaminoheptanedioate-D-alanine [cytosol] + ADP [cytosol] + H+ [cytosol] + Phosphate [cytosol] | several | - | CLOINNGCF_023008265_04835 or (CLOINNGCF_023008265_16410 and CLOINNGCF_023008265_16415 and CLOINNGCF_023008265_16425) or (CLOINNGCF_023008265_14465 and CLOINNGCF_023008265_16410 and CLOINNGCF_023008265_16415 and CLOINNGCF_023008265_16425) | -
Tetrapeptide L,D-carboxypeptidase | L-alanine-D-glutamate-meso-2,6-diaminoheptanedioate-D-alanine + H2O => L-alanine-D-glutamate-meso-2,6-diaminoheptanedioate + D-Alanine | cytosol | - | - | -
N-Acetyl-D-glucosamine(anhydrous)N-Acetylmuramyl-tetrapeptide L,D-carboxypeptidase (periplasmic) | N-Acetyl-D-glucosamine(anhydrous)N-Acetylmuramyl-tetrapeptide + H2O => D-Alanine + N-Acetyl-D-glucosamine(anhydrous)N-Acetylmuramyl-tripeptide | periplasm | - | CLOINNGCF_023008265_01465 | -
N-Acetyl-D-glucosamine(anhydrous)N-Acetylmuramyl-tripeptide amidase (periplasm) | N-Acetyl-D-glucosamine(anhydrous)N-Acetylmuramyl-tripeptide + H2O => L-alanine-D-glutamate-meso-2,6-diaminoheptanedioate + N-Acetyl-D-glucosamine(anhydrous)N-Acetylmuramic acid | periplasm | - | CLOINNGCF_023008265_07630 | -
Murein D,D-endopeptidase (murein4px4p) (periplasm) | H2O + Two disacharide linked murein units, tetrapeptide corsslinked tetrapeptide (A2pm->D-ala) (middle of chain) => Two linked disacharide tetrapeptide murein units (uncrosslinked, middle of chain) | periplasm | - | CLOINNGCF_023008265_01465 or CLOINNGCF_023008265_12520 or CLOINNGCF_023008265_13565 | -
Murein L,D-endopeptidase (murein5px3p) (periplasm) | H2O + Two disacharide linked murein units, pentapeptide corsslinked tripeptide (A2pm->A2pm) (middle of chain) => Two linked disacharide pentapeptide and tripeptide murein units (uncrosslinked, middle of chain) | periplasm | - | CLOINNGCF_023008265_13565 | -
Murein lytic transglycosylase (murein4p3p) (periplasm) | Two linked disacharide tetrapeptide and tripeptide murein units (uncrosslinked, middle of chain) => N-Acetyl-D-glucosamine(anhydrous)N-Acetylmuramyl-tripeptide + N-Acetyl-D-glucosamine(anhydrous)N-Acetylmuramyl-tetrapeptide | periplasm | - | - | -